Genome-scale model of Yarrowia lipolytica W29 (yhong075-sketch/iyali26_gem): Transport, Golgi
Organism: Yarrowia lipolytica
5 reactions.

1. complex sphingolipid transport
   complex sphingolipid [Golgi apparatus] <-> complex sphingolipid [cytoplasm]

2. GDP transport
   GDP [Golgi apparatus] <-> GDP [cytoplasm]

3. GDP-alpha-D-mannose transport
   GDP-alpha-D-mannose [cytoplasm] <-> GDP-alpha-D-mannose [Golgi apparatus]

4. H+ diffusion
   H+_p+1 [Golgi apparatus] -> H+_p+1 [cytoplasm]

5. water diffusion
   H2O [cytoplasm] <-> H2O [Golgi apparatus]